Valine, leucine and isoleucine biosynthesis in Salmonella paratyphi A (strain ATCC 9150 / SARB42)
Subsystem of Path2Models BMID000000141401, a genome-scale metabolic model of Salmonella paratyphi A (strain ATCC 9150 / SARB42). It holds 24 reactions and 32 genes.
The model assigns no subsystems; reactions are grouped by the KEGG pathway of their KEGG reaction, so a group may be only a fragment of its pathway. Arrows are two-way because the pipeline did not curate directions.

reaction | equation | compartment | EC | gene rule | PMID
MNXR15483_i: R03898 | H2O + citraconate(2-) <=> D-erythro-3-methylmalate(2-) | intracellular | 4.2.1.35 | SPA0112 or SPA0113 | -
MNXR14719_i: (2R,3S)-3-methylmalate:NAD+ oxidoreductase | NADH(2-) + CO(2) + 2-oxobutanoate <=> D-erythro-3-methylmalate(2-) + NAD(+) | intracellular | 1.1.1.85, 1.1.1.n5 | SPA0114 | -
MNXR3132_i: 3-Isopropylmalate:NAD+ oxidoreductase | H(+) + NADH(2-) + (2S)-2-isopropyl-3-oxosuccinate(2-) <=> NAD(+) + (2R,3S)-3-isopropylmalate(2-) | intracellular | 1.1.1.85 | SPA0114 | -
MNXR3133_i: 3-Isopropylmalate hydro-lyase | (2R,3S)-3-isopropylmalate(2-) <=> 2-isopropylmaleate(2-) + H2O | intracellular | 4.2.1.33 | SPA0112 or SPA0113 | -
MNXR3134_i: 2-Isopropylmalate hydro-lyase | (2S)-2-isopropylmalate(2-) <=> 2-isopropylmaleate(2-) + H2O | intracellular | 4.2.1.33 | SPA0112 or SPA0113 or MetaCyc_GH9O_139_MONOMER or MetaCyc_GH9O_140_MONOMER or MetaCyc_GH9O_3264_MONOMER | -
MNXR5732_i: L-leucine:NAD+ oxidoreductase (deaminating) | H(+) + NADH(2-) + NH4(+) + 4-methyl-2-oxopentanoate <=> L-leucine zwitterion + H2O + NAD(+) | intracellular | 1.4.1.9 | SPA3742 | -
MNXR31792_i: L-Leucine:2-oxoglutarate aminotransferase | 4-methyl-2-oxopentanoate + L-glutamate <=> L-leucine zwitterion + 2-oxoglutarate | intracellular | 2.6.1.42, 2.6.1.6, 2.6.1.67 | SPA3742 or MetaCyc_GH9O_4838_MONOMER | -
MNXR32586_i: L-Valine:2-oxoglutarate aminotransferase | 3-methyl-2-oxobutanoate + L-glutamate <=> L-valine zwitterion + 2-oxoglutarate | intracellular | 2.6.1.42, 2.6.1.6 | SPA3742 or SPA0533 or SPA3516 or MetaCyc_GH9O_4838_MONOMER | -
MNXR31743_i: L-Isoleucine:2-oxoglutarate aminotransferase | 2-oxoglutarate + L-isoleucine zwitterion <=> (S)-3-methyl-2-oxovalerate + L-glutamate | intracellular | 2.6.1.42, 2.6.1.67 | SPA3742 or MetaCyc_GH9O_4838_MONOMER | -
MNXR1536_i: (R)-2,3-Dihydroxy-3-methylpentanoate hydro-lyase | H2O + (S)-3-methyl-2-oxovalerate <=> (2R,3R)-2,3-dihydroxy-3-methylpentanoate | intracellular | 4.2.1.9 | SPA3743 or MetaCyc_GH9O_4839_MONOMER | -
MNXR15892_i: (R)-2,3-Dihydroxy-3-methylpentanoate:NADP+ oxidoreductase (isomerizing) | H(+) + (R)-3-hydroxy-3-methyl-2-oxopentanoate + NADPH <=> (2R,3R)-2,3-dihydroxy-3-methylpentanoate + NADP(+) | intracellular | 1.1.1.86 | SPA3748 | -
MNXR15675_i: (R)-2,3-Dihydroxy-3-methylbutanoate:NADP+ oxidoreductase (isomerizing) | H(+) + 3-hydroxy-3-methyl-2-oxobutanoate + NADPH <=> NADP(+) + 2,3-dihydroxy-3-methylbutanoate | intracellular | 1.1.1.86 | SPA3748 | -
MNXR1535_i: 2,3-Dihydroxy-3-methylbutanoate hydro-lyase | 2,3-dihydroxy-3-methylbutanoate <=> H2O + 3-methyl-2-oxobutanoate | intracellular | 4.2.1.9 | SPA3743 or MetaCyc_GH9O_4839_MONOMER | -
MNXR3135_i: acetyl-CoA:3-methyl-2-oxobutanoate C-acetyltransferase (thioester-hydrolysing, carboxymethyl-forming) | H2O + acetyl-CoA(4-) + 3-methyl-2-oxobutanoate <=> H(+) + CoA + (2S)-2-isopropylmalate(2-) | intracellular | 2.3.3.13, 4.1.3.12 | SPA0115 or MetaCyc_GH9O_142_MONOMER | -
MNXR5342_i: L-Valine:pyruvate aminotransferase | 3-methyl-2-oxobutanoate + L-alanine zwitterion <=> L-valine zwitterion + pyruvate | intracellular | 2.6.1.66 | SPA0533 or SPA3516 or SPA3742 or MetaCyc_GH9O_4544_MONOMER | -
MNXR385_i: pyruvate:2-oxobutanoate acetaldehydetransferase (decarboxylating) | H(+) + 2-oxobutanoate + pyruvate <=> (S)-2-hydroxy-2-ethyl-3-oxobutanoate + CO(2) | intracellular | 2.2.1.6, 4.1.3.18 | SPA0118 or SPA0119 or SPA3645 or SPA3646 or SPA3740 or SPA3741 or MetaCyc_GH9O_146_MONOMER or MetaCyc_GH9O_147_MONOMER or MetaCyc_GH9O_4707_MONOMER or MetaCyc_GH9O_4708_MONOMER or MetaCyc_GH9O_4836_MONOMER or MetaCyc_GH9O_4837_MONOMER | -
MNXR15893_i: (S)-2-Aceto-2-hydroxybutanoate:NADP+ oxidoreductase (isomerizing) | (S)-2-hydroxy-2-ethyl-3-oxobutanoate <=> (R)-3-hydroxy-3-methyl-2-oxopentanoate | intracellular | 1.1.1.86, 5.4.99.3 | SPA3748 | -
MNXR392_i: pyruvate:pyruvate acetaldehydetransferase (decarboxylating) | H(+) + 2 pyruvate <=> CO(2) + 2-acetyllactate | intracellular | 2.2.1.6, 4.1.3.18 | SPA0118 or SPA0119 or SPA3645 or SPA3646 or SPA3740 or SPA3741 or MetaCyc_GH9O_146_MONOMER or MetaCyc_GH9O_147_MONOMER or MetaCyc_GH9O_4707_MONOMER or MetaCyc_GH9O_4708_MONOMER or MetaCyc_GH9O_4836_MONOMER or MetaCyc_GH9O_4837_MONOMER | -
MNXR6714_i: 2-Acetolactate methylmutase | 3-hydroxy-3-methyl-2-oxobutanoate <=> 2-acetyllactate | intracellular | 1.1.1.86, 5.4.99.3 | SPA3748 | -
MNXR3962_i: R01652 | H(+) + (2S)-2-isopropyl-3-oxosuccinate(2-) <=> CO(2) + 4-methyl-2-oxopentanoate | intracellular | 1.1.1.85 | SPA0114 | -
MNXR14818_i: L-Valine:NAD+ oxidoreductase(deaminating) | H(+) + NADH(2-) + NH4(+) + 3-methyl-2-oxobutanoate <=> L-valine zwitterion + H2O + NAD(+) | intracellular | 1.4.1.23, 1.4.1.9 | SPA0533 or SPA3516 or SPA3742 | -
MNXR14982_i: L-Isoleucine:NAD+ oxidoreductase(deaminating) | H2O + L-isoleucine zwitterion + NAD(+) <=> H(+) + NADH(2-) + NH4(+) + (S)-3-methyl-2-oxovalerate | intracellular | 1.4.1.9 | SPA3742 | -
MNXR5058_i: L-threonine ammonia-lyase (2-oxobutanoate-forming) | NH4(+) + 2-oxobutanoate <=> L-threonine zwitterion | intracellular | 4.3.1.19 | SPA3113 or SPA3744 or MetaCyc_GH9O_4037_MONOMER or MetaCyc_GH9O_4840_MONOMER | -
MNXR7636_i: (R)-2-Methylmalate hydro-lyase | H2O + citraconate(2-) <=> D-citramalate(2-) | intracellular | 4.2.1.35 | SPA0112 or SPA0113 | -

Genes: SPA3113, SPA3744, MetaCyc_GH9O_4037_MONOMER, MetaCyc_GH9O_4840_MONOMER, SPA3742, SPA0533, SPA3516, MetaCyc_GH9O_4838_MONOMER, SPA0112, SPA0113, SPA0114, SPA3748, MetaCyc_GH9O_139_MONOMER, MetaCyc_GH9O_140_MONOMER, MetaCyc_GH9O_3264_MONOMER, SPA0115, MetaCyc_GH9O_142_MONOMER, MetaCyc_GH9O_4544_MONOMER, SPA3743, MetaCyc_GH9O_4839_MONOMER, SPA0118, SPA0119, SPA3645, SPA3646, SPA3740, SPA3741, MetaCyc_GH9O_146_MONOMER, MetaCyc_GH9O_147_MONOMER, MetaCyc_GH9O_4707_MONOMER, MetaCyc_GH9O_4708_MONOMER, MetaCyc_GH9O_4836_MONOMER, MetaCyc_GH9O_4837_MONOMER